One subsystem of output (mishakula-group/BioEMMA_article), a genome-scale metabolic model of an organism or community that the file does not name: 19 reactions and 10 genes.

1. Tryptamine:oxygen oxidoreductase(deaminating)(flavin-containing), EC 1.4.3.21, 1.4.3.4, 1.4.3.9
   H2O + O2 + Tryptamine → H2O2 + NH3 + Indoleacetaldehyde  (cytosol)
   Genes: GJPNBCKF_03318 or GJPNBCKF_03978

2. Tyramine:oxygen oxidoreductase(deaminating)(flavin-containing), EC 1.4.3.21, 1.4.3.4, 1.4.3.9
   H2O + O2 + Tyramine → H2O2 + NH3 + 4-Hydroxyphenylacetaldehyde  (cytosol)
   Genes: GJPNBCKF_03318 or GJPNBCKF_03978

3. Aminoacetone:oxygen oxidoreductase(deaminating)(flavin-containing), EC 1.4.3.21, 1.4.3.4, 1.4.3.9
   H2O + O2 + Aminoacetone → H2O2 + NH3 + 2-Oxopropanal  (cytosol)
   Genes: GJPNBCKF_03318 or GJPNBCKF_03978

4. 4-[(1R)-2-Amino-1-hydroxyethyl]-1,2-benzenediol:oxygen oxidoreductase(deaminating)(flavin-containing), EC 1.4.3.21, 1.4.3.4, 1.4.3.9
   H2O + O2 + Arterenol → H2O2 + NH3 + 3,4-Dihydroxymandelaldehyde  (cytosol)
   Genes: GJPNBCKF_03318 or GJPNBCKF_03978

5. Phenethylamine:oxygen oxidoreductase (deaminating), EC 1.4.3.21, 1.4.3.4, 1.4.3.9
   H2O + O2 + Phenethylamine → H2O2 + NH3 + alpha-Tolualdehyde  (cytosol)
   Genes: GJPNBCKF_03318 or GJPNBCKF_03978

6. Phenylacetaldehyde:NAD+ oxidoreductase, EC 1.2.1.39
   H2O + NAD + alpha-Tolualdehyde ⇌ H+ + NADH + PACT  (cytosol)
   Genes: GJPNBCKF_00715 or GJPNBCKF_02933 or GJPNBCKF_03039 or GJPNBCKF_03333 or GJPNBCKF_03409 or GJPNBCKF_03979 or GJPNBCKF_04011 or GJPNBCKF_04182

7. 5-Hydroxytryptamine:oxygen oxidoreductase(deaminating)(flavin-containing), EC 1.4.3.21, 1.4.3.4, 1.4.3.9
   H2O + O2 + Serotonin → H2O2 + NH3 + 5-Hydroxyindoleacetaldehyde  (cytosol)
   Genes: GJPNBCKF_03318 or GJPNBCKF_03978

8. 4-[(1R)-1-Hydroxy-2-(methylamino)ethyl]-1,2-benzenediol:oxygen oxidoreductase(deaminating)(flavin-containing), EC 1.4.3.21, 1.4.3.4, 1.4.3.9
   H2O + O2 + L-Adrenaline → H2O2 + 3,4-Dihydroxymandelaldehyde + Methanamine  (cytosol)
   Genes: GJPNBCKF_03318 or GJPNBCKF_03978

9. N-Acetylputrescine:oxygen oxidoreductase(deaminating)(flavin-containing), EC 1.4.3.21, 1.4.3.4, 1.4.3.9
   H2O + O2 + N-Acetylputrescine → H2O2 + NH3 + N4-Acetylaminobutanal  (cytosol)
   Genes: GJPNBCKF_03318 or GJPNBCKF_03978

10. 4-(2-Aminoethyl)-1,2-benzenediol:oxygen oxidoreductase(deaminating)(flavin-containing), EC 1.4.3.21, 1.4.3.4, 1.4.3.9
   H2O + O2 + Dopamine → H2O2 + NH3 + Protocatechuatealdehyde  (cytosol)
   Genes: GJPNBCKF_03318 or GJPNBCKF_03978

11. N-Methylhistamine:oxygen oxidoreductase (deaminating) (copper-containing), EC 1.4.3.21, 1.4.3.4, 1.4.3.9
   H2O + O2 + 3-Methylhistamine → H2O2 + NH3 + Methylimidazoleacetaldehyde  (cytosol)
   Genes: GJPNBCKF_03318 or GJPNBCKF_03978

12. 3-Methoxytyramine:oxygen oxidoreductase (deaminating) (copper-containing), EC 1.4.3.21, 1.4.3.4, 1.4.3.9
   H2O + O2 + 3-Methoxytyramine → H2O2 + NH3 + 3-Methoxy-4-hydroxyphenylacetaldehyde  (cytosol)
   Genes: GJPNBCKF_03318 or GJPNBCKF_03978

13. L-Normetanephrine:oxygen oxidoreductase (deaminating) (copper-containing), EC 1.4.3.21, 1.4.3.4, 1.4.3.9
   H2O + O2 + L-Normetanephrine → H2O2 + NH3 + 3-Methoxy-4-hydroxyphenylglycolaldehyde  (cytosol)
   Genes: GJPNBCKF_03318 or GJPNBCKF_03978

14. L-Metanephrine:oxygen oxidoreductase (deaminating) (flavin-containing), EC 1.4.3.21, 1.4.3.4, 1.4.3.9
   H2O + O2 + L-Metanephrine → H2O2 + Methanamine + 3-Methoxy-4-hydroxyphenylglycolaldehyde  (cytosol)
   Genes: GJPNBCKF_03318 or GJPNBCKF_03978

15. 3-Hydroxykynurenamine:oxygen oxidoreductase(deaminating)(flavin-containing), EC 1.4.3.21, 1.4.3.4, 1.4.3.9
   O2 + 3-Hydroxykynurenamine → H2O2 + NH3 + Quinoline-4,8-diol  (cytosol)
   Genes: GJPNBCKF_03318 or GJPNBCKF_03978

16. 5-Hydroxykynurenamine:oxygen oxidoreductase(deaminating)(flavin-containing), EC 1.4.3.21, 1.4.3.4, 1.4.3.9
   O2 + 5-Hydroxykynurenamine → H2O2 + NH3 + Quinoline-4,6-diol  (cytosol)
   Genes: GJPNBCKF_03318 or GJPNBCKF_03978

17. didemethylcitalopram:oxygen oxidoreductase(deaminating)(flavin-containing), EC 1.4.3.21, 1.4.3.4, 1.4.3.9
   H2O + O2 + Didemethylcitalopram → H2O2 + NH3 + Citalopram aldehyde  (cytosol)
   Genes: GJPNBCKF_03318 or GJPNBCKF_03978

18. Citalopram:oxygen oxidoreductase(deaminating)(flavin-containing), EC 1.4.3.21, 1.4.3.4, 1.4.3.9
   H2O + O2 + Citalopram → H2O2 + Citalopram aldehyde + (CH3)2NH  (cytosol)
   Genes: GJPNBCKF_03318 or GJPNBCKF_03978

19. Demethylcitalopram:oxygen oxidoreductase(deaminating)(flavin-containing), EC 1.4.3.21, 1.4.3.4, 1.4.3.9
   H2O + O2 + Demethylcitalopram → H2O2 + Methanamine + Citalopram aldehyde  (cytosol)
   Genes: GJPNBCKF_03318 or GJPNBCKF_03978

Genes: GJPNBCKF_03318, GJPNBCKF_03978, GJPNBCKF_00715, GJPNBCKF_02933, GJPNBCKF_03039, GJPNBCKF_03333, GJPNBCKF_03409, GJPNBCKF_03979, GJPNBCKF_04011, GJPNBCKF_04182

Subsystem: phenylethylamine degradation I